One subsystem of AGORA2 Klebsiella pneumoniae ATCC BAA 1705, a genome-scale metabolic model of Klebsiella pneumoniae ATCC BAA 1705, version 2.01: 31 reactions and 63 genes.
Reactions are grouped by the subsystem they have in other AGORA2 strains.

reaction | equation | compartment | EC | gene rule | PMID
Deoxyribokinase | ATP + 2-deoxy-D-ribose → 2-deoxy-D-ribose 5-phosphate(2-) + ADP + H+ | cytoplasm | 2.7.1.15 | KPBAA1705_RS09545 or KPBAA1705_RS13755 or KPBAA1705_RS08610 or WP_002886941.1 or WP_004153884.1 or KPBAA1705_RS17725 or WP_004217808.1 | -
2-Deoxy-D-ribose-5-phosphate acetaldehyde-lyase | 2-deoxy-D-ribose 5-phosphate(2-) ⇌ Acetaldehyde + Glyceraldehyde 3-phosphate | cytoplasm | 4.1.2.4 | KPBAA1705_RS12240 or KPBAA1705_RS09675 | -
Transaldolase | Glyceraldehyde 3-phosphate + Sedoheptulose 7-phosphate ⇌ D-Erythrose 4-phosphate + D-Fructose 6-phosphate | cytoplasm | 2.2.1.2 | 1276652.3.3105_41.peg or 1276652.3.330_41.peg or 1276652.3.4664_41.peg | -
Sedoheptulose 1,7-bisphosphate D-glyceraldehyde-3-phosphate-lyase | Sedoheptulose 1,7-bisphosphate ⇌ Dihydroxyacetone phosphate + D-Erythrose 4-phosphate | cytoplasm | 4.1.2.13 | KPBAA1705_RS17730 or KPBAA1705_RS24275 or KPBAA1705_RS21330 | -
Transketolase | D-Erythrose 4-phosphate + D-xylulose 5-phosphate(2-) ⇌ D-Fructose 6-phosphate + Glyceraldehyde 3-phosphate | cytoplasm | 2.2.1.1 | 1276652.3.329_42.peg or 1276652.3.3820_44.peg or 1276652.3.3821_43.peg or 1276652.3.4037_44.peg or 1276652.3.4038_43.peg or 1276652.3.659_42.peg | -
D-xylulose-5-phosphate:thiamin diphosphate glycolaldehydetransferase | H+ + Thiamine diphosphate + D-xylulose 5-phosphate(2-) ⇌ alpha,beta-Dihydroxyethyl-ThDP + Glyceraldehyde 3-phosphate | cytoplasm | - | WP_002891360.1 | -
Transketolase | alpha-D-Ribose 5-phosphate + D-xylulose 5-phosphate(2-) ⇌ Glyceraldehyde 3-phosphate + Sedoheptulose 7-phosphate | cytoplasm | 2.2.1.1 | 1276652.3.329_42.peg or 1276652.3.3820_44.peg or 1276652.3.3821_43.peg or 1276652.3.4037_44.peg or 1276652.3.4038_43.peg or 1276652.3.659_42.peg | -
ATPSedoheptulose 7-phosphate 1-phosphotransferase | ATP + Sedoheptulose 7-phosphate → ADP + H+ + Sedoheptulose 1,7-bisphosphate | cytoplasm | 2.7.1.11 | KPBAA1705_RS04870 or KPBAA1705_RS04715 | -
2-Deoxy-D-Ribose 1-Phosphate 1, 5-Phosphomutase Ec:5.4.2.7 | 2-Deoxy-D-ribose 1-phosphate ⇌ 2-deoxy-D-ribose 5-phosphate(2-) | cytoplasm | 5.4.2.7 | WP_004151380.1 or KPBAA1705_RS12250 or KPBAA1705_RS10755 | -
glucose 6-phosphate dehydrogenase | D-Glucose 6-phosphate + NADP+ → 6-phospho-D-glucono-1,5-lactone + H+ + NADPH | cytoplasm | - | KPBAA1705_RS15280 or WP_002911427.1 | -
6-Phosphogluconolactonase | 6-phospho-D-glucono-1,5-lactone + H2O → 6-Phospho-D-gluconate + H+ | cytoplasm | 3.1.1.31 | 1276652.3.3988_32.peg | -
6-phosphogluconate dehydratase | 6-Phospho-D-gluconate → 2-Dehydro-3-deoxy-D-gluconate 6-phosphate + H2O | cytoplasm | 4.2.1.12 | 1276652.3.2512_2.peg | -
2-dehydro-3-deoxy-phosphogluconate aldolase | 2-Dehydro-3-deoxy-D-gluconate 6-phosphate → Glyceraldehyde 3-phosphate + Pyruvate | cytoplasm | 4.1.2.14 | - | -
Phosphogluconate Dehydrogenase | 6-Phospho-D-gluconate + NADP+ → CO2 + NADPH + D-ribulose 5-phosphate(2-) | cytoplasm | 1.1.1.351, 1.1.1.44 | 1276652.3.1305_18.peg | -
Ribulose 5-Phosphate 3-Epimerase | D-ribulose 5-phosphate(2-) ⇌ D-xylulose 5-phosphate(2-) | cytoplasm | 5.1.3.1 | KPBAA1705_RS09685 or KPBAA1705_RS09455 or WP_002920259.1 or KPBAA1705_RS10925 or WP_004152484.1 or KPBAA1705_RS21095 | -
Ribose-5-Phosphate Isomerase | alpha-D-Ribose 5-phosphate ⇌ D-ribulose 5-phosphate(2-) | cytoplasm | 5.3.1.6 | 1276652.3.650_39.peg | -
Glucose dehydrogenase (ubiquinone-8 as acceptor), periplasmatic | D-glucose [periplasm] + H2O [periplasm] + Ubiquinone-8 [cytoplasm] → D-gluconate [periplasm] + H+ [periplasm] + Ubiquinol-8 [cytoplasm] | several | - | - | -
beta-D-Glucose:quinone 1-oxoreductase (menaquinone) | beta D-glucose + Menaquinone 8 ⇌ Gluconolactone + Menaquinol 8 | cytoplasm | - | 1276652.3.4579_17.peg | -
D-Glucono-1,5-lactone lactonohydrolase | Gluconolactone + H2O ⇌ D-gluconate + H+ | cytoplasm | 3.1.1.17 | WP_002914112.1 | -
gluconate 2-dehydrogenase (acceptor) | FAD + D-gluconate → 2-Dehydro-D-gluconate + FADH2 | cytoplasm | 1.1.99.3 | KPBAA1705_RS07145 or KPBAA1705_RS07150 or KPBAA1705_RS07140 | -
D-gluconate:NAPD oxidoreductase | D-gluconate + NADP+ ⇌ 2-Dehydro-D-gluconate + H+ + NADPH | cytoplasm | 1.1.1.215 | WP_002908285.1 or WP_004217200.1 | -
Gluconate dehydratase | D-gluconate → 2-Dehydro-3-deoxy-D-gluconate + H2O | cytoplasm | 4.2.1.39 | WP_002917960.1 | -
gluconokinase | ATP + D-gluconate → 6-Phospho-D-gluconate + ADP + H+ | cytoplasm | 2.7.1.12 | WP_002920775.1 or KPBAA1705_RS11150 or WP_002920775.1 or KPBAA1705_RS11150 | -
beta-D-Glucose:quinone 1-oxoreductase (ubiquinone), irreversible | beta D-glucose + Ubiquinone-8 → Gluconolactone + Ubiquinol-8 | cytoplasm | - | 1276652.3.4579_17.peg | -
ATP:Sedoheptulose 1-Phosphotransferase | Sedoheptulose + ATP ⇌ Sedoheptulose 1-phosphate + ADP + H+ | cytoplasm | 2.7.1.3 | KPBAA1705_RS00520 | -
Phosphopentomutase | alpha-D-Ribose 1-phosphate ⇌ alpha-D-Ribose 5-phosphate | cytoplasm | 5.4.2.-, 5.4.2.2, 5.4.2.7 | KPBAA1705_RS12250 or WP_004151380.1 or KPBAA1705_RS10755 | -
Phosphoribosylpyrophosphate Synthetase | ATP + alpha-D-Ribose 5-phosphate ⇌ AMP + H+ + 5-Phospho-alpha-D-ribose 1-diphosphate | cytoplasm | 2.7.6.1 | WP_002910407.1 or KPBAA1705_RS20300 or WP_002915217.1 | -
Ribokinase | ATP + D-ribose → ADP + H+ + alpha-D-Ribose 5-phosphate | cytoplasm | 2.7.1.15 | KPBAA1705_RS09545 or KPBAA1705_RS08610 or KPBAA1705_RS13755 or WP_004153884.1 or WP_002886941.1 or KPBAA1705_RS17725 or WP_004217808.1 | -
D-Ribulokinase | ATP + D-ribulose → ADP + H+ + D-ribulose 5-phosphate(2-) | cytoplasm | 2.7.1.47 | WP_002888368.1 or KPBAA1705_RS12645 or WP_002912697.1 or KPBAA1705_RS21320 or WP_004151131.1 or KPBAA1705_RS21340 | -
L-ribulokinase (L-ribulose) | ATP + L-Ribulose → ADP + H+ + L-Ribulose 5-phosphate | cytoplasm | 2.7.1.16 | WP_002888368.1 or KPBAA1705_RS12645 or WP_002912697.1 | -
Xylulokinase | ATP + D-xylulose → ADP + H+ + D-xylulose 5-phosphate(2-) | cytoplasm | 2.7.1.17 | KPBAA1705_RS16100 or KPBAA1705_RS21295 or KPBAA1705_RS09670 or KPBAA1705_RS13475 | -

Genes: KPBAA1705_RS07145, KPBAA1705_RS07150, KPBAA1705_RS07140, KPBAA1705_RS09545, KPBAA1705_RS13755, KPBAA1705_RS08610, WP_002886941.1, WP_004153884.1, KPBAA1705_RS17725, WP_004217808.1, KPBAA1705_RS12240, KPBAA1705_RS09675, 1276652.3.2512_2.peg, KPBAA1705_RS17730, KPBAA1705_RS24275, KPBAA1705_RS21330, WP_002914112.1, KPBAA1705_RS15280, WP_002911427.1, WP_002917960.1, WP_002908285.1, WP_004217200.1, 1276652.3.1305_18.peg, WP_002920775.1, KPBAA1705_RS11150, 1276652.3.4579_17.peg, KPBAA1705_RS00520, KPBAA1705_RS04870, KPBAA1705_RS04715, 1276652.3.3988_32.peg, KPBAA1705_RS12250, WP_004151380.1, KPBAA1705_RS10755, WP_002910407.1, KPBAA1705_RS20300, WP_002915217.1, WP_002888368.1, KPBAA1705_RS12645, WP_002912697.1, KPBAA1705_RS21320, WP_004151131.1, KPBAA1705_RS21340, KPBAA1705_RS09685, KPBAA1705_RS09455, WP_002920259.1, KPBAA1705_RS10925, WP_004152484.1, KPBAA1705_RS21095, 1276652.3.650_39.peg, 1276652.3.3105_41.peg, 1276652.3.330_41.peg, 1276652.3.4664_41.peg, WP_002891360.1, 1276652.3.329_42.peg, 1276652.3.3820_44.peg, 1276652.3.3821_43.peg, 1276652.3.4037_44.peg, 1276652.3.4038_43.peg, 1276652.3.659_42.peg, KPBAA1705_RS16100, KPBAA1705_RS21295, KPBAA1705_RS09670, KPBAA1705_RS13475

Subsystem: Pentose phosphate pathway